One subsystem of Pseudomonas_aeruginosa_PAO1_SEED_model (yw595/SEED), a genome-scale metabolic model of Pseudomonas aeruginosa PAO1: 3 reactions and 4 genes.

- H2O + Inositol 3-phosphate => Phosphate + H+ + L-Inositol in the cytosol. 1D-myo-Inositol 3-phosphate phosphahydrolase (EC 3.1.3.25), encoded by peg.3817.
- NAD + CoA + 3-Oxopropanoate <=> NADH + CO2 + Acetyl-CoA in the cytosol. 3-Oxopropanoate:NAD+ oxidoreductase (decarboxylating, (EC 1.2.1.18), encoded by (peg.130) or (peg.3570) or (peg.748).
- H2O + Inositol 4-phosphate => Phosphate + H+ + L-Inositol in the cytosol. myo-Inositol 4-phosphate phosphahydrolase (EC 3.1.3.25), encoded by peg.3817.

Genes: peg.3817, peg.130, peg.3570, peg.748

Subsystem: Inositol catabolism